One subsystem of . (ModelSEED/MicrobiomeNotebooks), a genome-scale metabolic model of Butyricimonas virosa DSM 23226: 14 reactions and 6 genes.
The model file names no subsystems; reactions are grouped by the subsystem or pathway that their identifiers have in BiGG, VMH, KEGG or MetaCyc, so a group may be only a fragment of its pathway.

1. ATP:pantothenate 4'-phosphotransferase, EC 2.7.1.33
   ATP + PAN => ADP + H+ + 4-phosphopantothenate  (cytosol)
   Genes: DKBBKL_08840

2. (R)-4'-Phosphopantothenate:L-cysteine ligase, EC 6.3.2.5
   CTP + L-Cysteine + 4-phosphopantothenate => PPi + CMP + 2 H+ + (R)-4'-Phosphopantothenoyl-L-cysteine  (cytosol)
   Genes: DKBBKL_11820

3. N-[(R)-4'-Phosphopantothenoyl]-L-cysteine carboxy-lyase, EC 4.1.1.36
   H+ + (R)-4'-Phosphopantothenoyl-L-cysteine => CO2 + Phosphopantetheine  (cytosol)
   Genes: DKBBKL_11820

4. ATP:pantetheine-4'-phosphate adenylyltransferase, EC 2.7.7.3
   ATP + Phosphopantetheine => PPi + Dephospho-CoA  (cytosol)
   Genes: DKBBKL_14005

5. ATP:dephospho-CoA 3'-phosphotransferase, EC 2.7.1.24
   ATP + Dephospho-CoA => ADP + CoA + H+  (cytosol)
   Genes: DKBBKL_01610

6. (R)-4'-Phosphopantothenate:L-cysteine ligase, EC 6.3.2.5, 6.3.2.51
   ATP + L-Cysteine + 4-phosphopantothenate => PPi + AMP + 2 H+ + (R)-4'-Phosphopantothenoyl-L-cysteine  (cytosol)
   Genes: DKBBKL_11820

7. ATP:pantothenate 4'-phosphotransferase, EC 2.7.1.33
   ATP + N-Pantothenoylcysteine => ADP + H+ + (R)-4'-Phosphopantothenoyl-L-cysteine  (cytosol)
   Genes: DKBBKL_08840

8. ATP:pantothenate 4'-phosphotransferase, EC 2.7.1.33, 2.7.1.34
   ATP + Pantetheine => ADP + H+ + Phosphopantetheine  (cytosol)
   Genes: DKBBKL_08840

9. 2,3-Dihydroxy-3-methylbutanoate:NADP+ oxidoreductase (isomerizing), EC 1.1.1.86
   NADPH + H+ + ALCTT => NADP + 2,3-Dihydroxy-isovalerate  (cytosol)

10. 2,3-Dihydroxy-3-methylbutanoate hydro-lyase, EC 4.2.1.9
   2,3-Dihydroxy-isovalerate => H2O + 3-Methyl-2-oxobutanoate  (cytosol)

11. 5,10-Methylenetetrahydrofolate:3-methyl-2-oxobutanoate hydroxymethyltransferase, EC 2.1.2.11
   H2O + 3-Methyl-2-oxobutanoate + 5-10-Methylenetetrahydrofolate <=> Tetrahydrofolate + 2-Dehydropantoate  (cytosol)
   Genes: DKBBKL_14125

12. (R)-Pantoate:NADP+ 2-oxidoreductase, EC 1.1.1.169
   NADPH + H+ + 2-Dehydropantoate => NADP + Pantoate  (cytosol)

13. [Acyl-carrier-protein] 4'-pantetheine-phosphohydrolase, EC 3.1.4.14
   H2O + ACP => 2 H+ + Phosphopantetheine + apo-ACP  (cytosol)
   Genes: DKBBKL_14770

14. CoA:apo-[acyl-carrier-protein] pantetheinephosphotransferase, EC 2.7.8.-, 2.7.8.7
   CoA + apo-ACP => Adenosine 3-5-bisphosphate + ACP  (cytosol)

Genes: DKBBKL_11820, DKBBKL_01610, DKBBKL_14005, DKBBKL_14770, DKBBKL_08840, DKBBKL_14125

Subsystem: Pantothenate and CoA biosynthesis